PWY-8189 in Brevundimonas naejangsanensis
Subsystem of Brevundimonas-naejangsanensis (paromita98/RECONSTRUCTION-OF-GENOME-SCALE-METABOLIC-MODEL), a genome-scale metabolic model of Brevundimonas naejangsanensis. It holds 4 reactions.

reaction | equation | compartment | EC | gene rule | PMID
L-Alanine:2-oxoglutarate aminotransferase | 2-Oxoglutarate + L-Alanine <=> Pyruvate + L-Glutamate | cytosol | 2.6.1.2 | - | -
pyruvate ferredoxin oxidoreductase | H+ + CO2 + Acetyl-CoA + 2 Reducedferredoxin <=> Pyruvate + CoA + 2 Oxidizedferredoxin | cytosol | 1.2.7.1, 1.2.7.2 | - | -
PDH2 | 2 H+ + Pyruvate + CoA + FMN => CO2 + Acetyl-CoA + FMNH2 | cytosol | 1.2.7.1, 1.2.7.2 | - | -
2-oxobutanoate:ferredoxin 2-oxidoreductase (CoA-propionylating) | CoA + 2-Oxobutyrate + 2 Oxidizedferredoxin => H+ + CO2 + Propionyl-CoA + 2 Reducedferredoxin | cytosol | 1.2.7.1, 1.2.7.2 | - | -